Cardiolipin Biosynthesis CL(i-13:0/14:0/15:0/i-18:0) (SMP0231312)

Organism: Homo sapiens
Category: Metabolite Pathway / Metabolic

Description
Cardiolipin (CL) is an important component of the inner mitochondrial membrane where it constitutes about 20% of the total lipid composition. It is essential for the optimal function of numerous enzymes that are involved in mitochondrial energy metabolism (Wikipedia). Cardiolipin biosynthesis occurs mainly in the mitochondria, but there also exists an alternative synthesis route for CDP-diacylglycerol that takes place in the endoplasmic reticulum. This second route may supplement this pathway. All membrane-localized enzymes are coloured dark green in the image. First, dihydroxyacetone phosphate (or glycerone phosphate) from glycolysis is used by the cytosolic enzyme glycerol-3-phosphate dehydrogenase [NAD(+)] to synthesize sn-glycerol 3-phosphate. Second, the mitochondrial outer membrane enzyme glycerol-3-phosphate acyltransferase esterifies an acyl-group to the sn-1 position of sn-glycerol 3-phosphate to form 1-acyl-sn-glycerol 3-phosphate (lysophosphatidic acid or LPA). Third, the enzyme 1-acyl-sn-glycerol-3-phosphate acyltransferase converts LPA into phosphatidic acid (PA or 1,2-diacyl-sn-glycerol 3-phosphate) by esterifying an acyl-group to the sn-2 position of the glycerol backbone. PA is then transferred to the inner mitochondrial membrane to continue cardiolipin synthesis. Fourth, magnesium-dependent phosphatidate cytidylyltransferase catalyzes the conversion of PA into CDP-diacylglycerol. Fifth, CDP-diacylglycerol--glycerol-3-phosphate 3-phosphatidyltransferase synthesizes phosphatidylglycerophosphate (PGP). Sixth, phosphatidylglycerophosphatase and protein-tyrosine phosphatase dephosphorylates PGP to form phosphatidylglycerol (PG). Last, cardiolipin synthase catalyzes the synthesis of cardiolipin by transferring a phosphatidyl group from a second CDP-diacylglycerol to PG. It requires a divalent metal cation cofactor.

Reactions among these elements
1. Dihydroxyacetone phosphate + NADH => Glycerol 3-phosphate + NAD; catalysed by Glycerol-3-phosphate dehydrogenase [NAD(+)], cytoplasmic (GPD1)
2. Isotridecanoyl-CoA + Glycerol 3-phosphate => Coenzyme A + LysoPA(i-13:0/0:0); catalysed by Glycerol-3-phosphate acyltransferase (GPAM)

Proteins
Glycerol-3-phosphate dehydrogenase [NAD(+)], cytoplasmic (GPD1, P21695); 1-Acyl-sn-glycerol-3-phosphate acyltransferase epsilon (AGPAT5, Q9NUQ2); Phosphatidate cytidylyltransferase 2 (CDS2, O95674); CDP-diacylglycerol--glycerol-3-phosphate 3-phosphatidyltransferase, mitochondrial (PGS1, Q32NB8); Phosphatidylglycerophosphatase and protein-tyrosine phosphatase 1 (PTPMT1, Q8WUK0); Cardiolipin synthase (CRLS1, Q9UJA2); Glycerol-3-phosphate acyltransferase

Genes in the diagram
GPAM

Metabolites
Coenzyme A; Cytidine monophosphate; Cytidine triphosphate; Dihydroxyacetone phosphate; Glycerol 3-phosphate; Hydrogen Ion; Isotridecanoyl-CoA; LysoPA(i-13:0/0:0); NAD; NADH; PG(16:0/16:0); Phosphate; Pyrophosphate; Tetradecanoyl-CoA ; Water

References
PMID 16678169, PMID 21173190, PMID 22409430, PMID 18238778, PMID 16460752, PMID 24549054, PMID 7772607, PMID 14702039, PMID 17974005